Fructose and mannose metabolism in Escherichia coli O104 H4 str 01 09591
Subsystem of AGORA2 Escherichia coli O104 H4 str 01 09591, a genome-scale metabolic model of Escherichia coli O104 H4 str 01 09591, version 2.01. It holds 31 reactions and 48 genes.

- Glycitol + Nicotinamide adenine dinucleotide phosphate <-> Aldose + proton + Nicotinamide adenine dinucleotide phosphate - reduced in the cytosol. Alditol:NADP+ 1-oxidoreductase, encoded by WP_001058807.1.
- Glycitol + Nicotinamide adenine dinucleotide <-> Aldose + proton + Nicotinamide adenine dinucleotide - reduced in the cytosol. Alditol:NAD+ 1-oxidoreductase, encoded by WP_001058807.1.
- Nicotinamide adenine dinucleotide phosphate + D-glucitol <-> D-glucose + proton + Nicotinamide adenine dinucleotide phosphate - reduced in the cytosol. alpha-D-Glucose:NADP+ 1-oxidoreductase, encoded by WP_001058807.1.
- D-glucose <-> D-Fructose in the cytosol. xylose isomerase (EC 5.3.1.5), encoded by (WP_001149592.1 or HUSEC41_RS20665) or (HUSEC41_RS23260 or WP_000789986.1).
- beta-D-Fructose 2-phosphate + Water <-> D-Fructose + proton + hydrogenphosphate in the cytosol. D-Fructose 2-phosphate phosphatase, encoded by WP_001299673.1.
- ATP + D-Fructose -> ADP + D-Fructose 6-phosphate + proton in the cytosol. Hexokinase (D-Fructose:ATP) (EC 2.7.1.1, 2.7.1.4), no gene assigned.
- ADP + D-Fructose 6-phosphate <-> AMP + D-Fructose 1,6-bisphosphate + proton in the cytosol. ADP:D-fructose-6-phosphate 1-phosphotransferase, encoded by HUSEC41_RS27610 or WP_000350265.1 or HUSEC41_RS21745 or WP_001300603.1.
- D-Mannitol 1-phosphate + Nicotinamide adenine dinucleotide <-> D-Fructose 6-phosphate + proton + Nicotinamide adenine dinucleotide - reduced in the cytosol. mannitol-1-phosphate 5-dehydrogenase (EC 1.1.1.17), encoded by (HUSEC41_RS20895 or WP_000645424.1) or (WP_000645424.1 or HUSEC41_RS20895).
- D-Mannose 6-phosphate <-> D-Fructose 6-phosphate in the cytosol. Mannose-6-Phosphate Isomerase (EC 5.3.1.8), encoded by WP_001170701.1 or HUSEC41_RS09140 or HUSEC41_RS12005.
- Nicotinamide adenine dinucleotide + D-Sorbitol 6-phosphate <-> D-Fructose 6-phosphate + proton + Nicotinamide adenine dinucleotide - reduced in the cytosol. sorbitol-6-phosphate dehydrogenase (EC 1.1.1.140), encoded by HUSEC41_RS15245 or HUSEC41_RS15245.
- ATP + D-Fructose -> ADP + D-Fructose 1-phosphate + proton in the cytosol. Ketohexokinase (EC 2.7.1.3), encoded by HUSEC41_RS22960.
- D-Fructose 1-phosphate <-> Dihydroxyacetone phosphate + D-Glyceraldehyde in the cytosol. D-Fructose 1-Phosphate D-Glyceraldehyde-3-Phosphate-Lyase (EC 4.1.2.13), encoded by HUSEC41_RS16540 or WP_000440782.1.
- L-Fuculose 1-phosphate <-> Dihydroxyacetone phosphate + (S)-lactaldehyde in the cytosol. L-fuculose 1-phosphate aldolase (EC 4.1.2.17), encoded by HUSEC41_RS15790 or HUSEC41_RS18160.
- L-Rhamnulose 1-phosphate <-> Dihydroxyacetone phosphate + (S)-lactaldehyde in the cytosol. Rhamnulose-1-phosphate aldolase (EC 4.1.2.19), encoded by HUSEC41_RS22550 or WP_001179764.1.
- ATP + D-Glyceraldehyde -> ADP + Glyceraldehyde 3-phosphate + proton in the cytosol. Triokinase (EC 2.7.1.28), encoded by HUSEC41_RS02750 or WP_000706355.1 or WP_001299416.1.
- ATP + Erythritol <-> ADP + D-Erythritol 4-phosphate in the cytosol. ATP:erythritol 4-phosphotransferase, encoded by HUSEC41_RS22675 or WP_000136788.1.
- beta-D-fructofuranose 2,6-bisphosphate(4-) + Water -> D-Fructose 6-phosphate + hydrogenphosphate in the cytosol. Fructose-2, 6-Bisphosphate 2-Phosphatase (EC 3.1.3.46), encoded by HUSEC41_RS02565.
- L-fucose <-> L-fuculose in the cytosol. L-fucose isomerase (EC 5.3.1.25), encoded by WP_000724173.1 or HUSEC41_RS15800.
- ATP + L-fuculose -> ADP + L-Fuculose 1-phosphate + proton in the cytosol. L-fuculokinase (EC 2.7.1.51), encoded by WP_000808376.1 or HUSEC41_RS15805.
- ATP + D-Mannose -> ADP + proton + D-Mannose 6-phosphate in the cytosol. Hexokinase (D-Mannose:ATP) (EC 2.7.1.1, 2.7.1.7), no gene assigned.
- D-Mannose 1-phosphate <-> D-Mannose 6-phosphate in the cytosol. Phosphomannomutase (EC 5.4.2.8), encoded by HUSEC41_RS12000.
- GDP + proton + D-Mannose 1-phosphate -> GDP-alpha-D-mannose(2-) + hydrogenphosphate in the cytosol. Mannose-1-Phosphate Guanylyltransferase (GDP) (EC 2.7.7.22), encoded by HUSEC41_RS12005 or HUSEC41_RS12005.
- GDP-alpha-D-mannose(2-) -> GDP-4-dehydro-6-deoxy-alpha-D-mannose(2-) + Water in the cytosol. GDP-D-Mannose Dehydratase (EC 4.2.1.47), encoded by HUSEC41_RS12025 or WP_000048190.1.
- GDP-4-dehydro-6-deoxy-alpha-D-mannose(2-) + proton + Nicotinamide adenine dinucleotide phosphate - reduced -> GDP-L-fucose(2-) + Nicotinamide adenine dinucleotide phosphate in the cytosol. GDP-L-Fucose Synthase (EC 1.1.1.271), encoded by HUSEC41_RS12020 or WP_000043594.1.
- Water + mannotriose (beta-1,4) <-> D-Galactose + Melibiose in the cytosol. Alpha-galactosidase (EC 3.2.1.22), encoded by HUSEC41_RS23775.
- Water + D-Mannitol 1-phosphate -> D-Mannitol + hydrogenphosphate in the cytosol. mannitol 1 phosphatase, encoded by HUSEC41_RS05720.
- L-Rhamnose <-> L-Rhamnulose in the cytosol. L-rhamnose isomerase (EC 5.3.1.14), encoded by (HUSEC41_RS22555 or WP_001325794.1) or (WP_001325794.1 or HUSEC41_RS22555).
- ATP + L-Rhamnulose -> ADP + proton + L-Rhamnulose 1-phosphate in the cytosol. rhamnulokinase (EC 2.7.1.5), encoded by HUSEC41_RS22560 or WP_000144118.1.
- Water + Nicotinamide adenine dinucleotide + Salicylaldehyde <-> 2 proton + Nicotinamide adenine dinucleotide - reduced + Salicylic acid, o-Hydroxybenzoic acid in the cytosol. salicylaldehyde:NAD+ oxidoreductase, encoded by WP_001289162.1 or HUSEC41_RS19725 or WP_000799956.1.
- Nicotinamide adenine dinucleotide phosphate - reduced + L-Sorbose 1-phosphate <-> Nicotinamide adenine dinucleotide phosphate + D-Sorbitol 6-phosphate in the cytosol. L-sorbose 1-phosphate reductase (EC 1.1.1.-), encoded by WP_000853221.1.
- Nicotinamide adenine dinucleotide phosphate + xylitol <-> proton + Nicotinamide adenine dinucleotide phosphate - reduced + aldehydo-D-xylose in the cytosol. Xylitol:NADP+ oxidoreductase (EC 1.1.1.179), encoded by WP_001058807.1.